Model Exported from COBRA Toolbox (hongzhonglu/yeast_GEM_multi_omics_analysis): Transport [erm, mm]
Organism: Saccharomyces cerevisiae S288C
30 reactions.

1. phosphatidate (1-16:0, 2-16:1) transport, ER membrane-mitochondrial membrane (r_3759)
   phosphatidate (1-16:0, 2-16:1) (s_2954) <-> phosphatidate (1-16:0, 2-16:1) (s_3092)  (cytoplasm)

2. phosphatidate (1-16:1, 2-16:1) transport, ER membrane-mitochondrial membrane (r_3760)
   phosphatidate (1-16:1, 2-16:1) (s_2956) <-> phosphatidate (1-16:1, 2-16:1) (s_3097)  (cytoplasm)

3. phosphatidate (1-18:0, 2-16:1) transport, ER membrane-mitochondrial membrane (r_3761)
   phosphatidate (1-18:0, 2-16:1) (s_2958) <-> phosphatidate (1-18:0, 2-16:1) (s_3099)  (cytoplasm)

4. phosphatidate (1-18:1, 2-16:1) transport, ER membrane-mitochondrial membrane (r_3762)
   phosphatidate (1-18:1, 2-16:1) (s_2960) <-> phosphatidate (1-18:1, 2-16:1) (s_3101)  (cytoplasm)

5. phosphatidate (1-16:0, 2-18:1) transport, ER membrane-mitochondrial membrane (r_3763)
   phosphatidate (1-16:0, 2-18:1) (s_2955) <-> phosphatidate (1-16:0, 2-18:1) (s_3103)  (cytoplasm)

6. phosphatidate (1-16:1, 2-18:1) transport, ER membrane-mitochondrial membrane (r_3764)
   phosphatidate (1-16:1, 2-18:1) (s_2957) <-> phosphatidate (1-16:1, 2-18:1) (s_3105)  (cytoplasm)

7. phosphatidyl-L-serine (1-16:0, 2-16:1) transport, ER membrane-mitochondrial membrane (r_3765)
   phosphatidyl-L-serine (1-16:0, 2-16:1) (s_3109) <-> phosphatidyl-L-serine (1-16:0, 2-16:1) (s_3128)  (cytoplasm)

8. phosphatidyl-L-serine (1-16:1, 2-16:1) transport, ER membrane-mitochondrial membrane (r_3766)
   phosphatidyl-L-serine (1-16:1, 2-16:1) (s_3110) <-> phosphatidyl-L-serine (1-16:1, 2-16:1) (s_3131)  (cytoplasm)

9. phosphatidyl-L-serine (1-18:0, 2-16:1) transport, ER membrane-mitochondrial membrane (r_3767)
   phosphatidyl-L-serine (1-18:0, 2-16:1) (s_3111) <-> phosphatidyl-L-serine (1-18:0, 2-16:1) (s_3133)  (cytoplasm)

10. phosphatidyl-L-serine (1-18:1, 2-16:1) transport, ER membrane-mitochondrial membrane (r_3768)
   phosphatidyl-L-serine (1-18:1, 2-16:1) (s_3112) <-> phosphatidyl-L-serine (1-18:1, 2-16:1) (s_3135)  (cytoplasm)

11. phosphatidyl-L-serine (1-16:0, 2-18:1) transport, ER membrane-mitochondrial membrane (r_3769)
   phosphatidyl-L-serine (1-16:0, 2-18:1) (s_3113) <-> phosphatidyl-L-serine (1-16:0, 2-18:1) (s_3137)  (cytoplasm)

12. phosphatidyl-L-serine (1-16:1, 2-18:1) transport, ER membrane-mitochondrial membrane (r_3770)
   phosphatidyl-L-serine (1-16:1, 2-18:1) (s_3114) <-> phosphatidyl-L-serine (1-16:1, 2-18:1) (s_3139)  (cytoplasm)

13. phosphatidyl-L-serine (1-18:0, 2-18:1) transport, ER membrane-mitochondrial membrane (r_3771)
   phosphatidyl-L-serine (1-18:0, 2-18:1) (s_3115) <-> phosphatidyl-L-serine (1-18:0, 2-18:1) (s_3141)  (cytoplasm)

14. phosphatidyl-L-serine (1-18:1, 2-18:1) transport, ER membrane-mitochondrial membrane (r_3772)
   phosphatidyl-L-serine (1-18:1, 2-18:1) (s_3116) <-> phosphatidyl-L-serine (1-18:1, 2-18:1) (s_3143)  (cytoplasm)

15. phosphatidylethanolamine (1-16:0, 2-16:1) transport, mitochondrial membrane-ER membrane (r_3773)
   phosphatidylethanolamine (1-16:0, 2-16:1) (s_3130) <-> phosphatidylethanolamine (1-16:0, 2-16:1) (s_3181)  (cytoplasm)

16. phosphatidylethanolamine (1-16:1, 2-16:1) transport, mitochondrial membrane-ER membrane (r_3774)
   phosphatidylethanolamine (1-16:1, 2-16:1) (s_3132) <-> phosphatidylethanolamine (1-16:1, 2-16:1) (s_3185)  (cytoplasm)

17. phosphatidylethanolamine (1-18:0, 2-16:1) transport, mitochondrial membrane-ER membrane (r_3775)
   phosphatidylethanolamine (1-18:0, 2-16:1) (s_3134) <-> phosphatidylethanolamine (1-18:0, 2-16:1) (s_3187)  (cytoplasm)

18. phosphatidylethanolamine (1-18:1, 2-16:1) transport, mitochondrial membrane-ER membrane (r_3776)
   phosphatidylethanolamine (1-18:1, 2-16:1) (s_3136) <-> phosphatidylethanolamine (1-18:1, 2-16:1) (s_3189)  (cytoplasm)

19. phosphatidylethanolamine (1-16:0, 2-18:1) transport, mitochondrial membrane-ER membrane (r_3777)
   phosphatidylethanolamine (1-16:0, 2-18:1) (s_3138) <-> phosphatidylethanolamine (1-16:0, 2-18:1) (s_3191)  (cytoplasm)

20. phosphatidylethanolamine (1-16:1, 2-18:1) transport, mitochondrial membrane-ER membrane (r_3778)
   phosphatidylethanolamine (1-16:1, 2-18:1) (s_3140) <-> phosphatidylethanolamine (1-16:1, 2-18:1) (s_3193)  (cytoplasm)

21. phosphatidylethanolamine (1-18:0, 2-18:1) transport, mitochondrial membrane-ER membrane (r_3779)
   phosphatidylethanolamine (1-18:0, 2-18:1) (s_3142) <-> phosphatidylethanolamine (1-18:0, 2-18:1) (s_3195)  (cytoplasm)

22. phosphatidylethanolamine (1-18:1, 2-18:1) transport, mitochondrial membrane-ER membrane (r_3780)
   phosphatidylethanolamine (1-18:1, 2-18:1) (s_3144) <-> phosphatidylethanolamine (1-18:1, 2-18:1) (s_3197)  (cytoplasm)

23. phosphatidylcholine (1-16:0, 2-16:1) transport, ER membrane-mitochondrial membrane (r_3781)
   phosphatidylcholine (1-16:0, 2-16:1) (s_3207) <-> phosphatidylcholine (1-16:0, 2-16:1) (s_3296)  (cytoplasm)

24. phosphatidylcholine (1-16:1, 2-16:1) transport, ER membrane-mitochondrial membrane (r_3782)
   phosphatidylcholine (1-16:1, 2-16:1) (s_3208) <-> phosphatidylcholine (1-16:1, 2-16:1) (s_3298)  (cytoplasm)

25. phosphatidylcholine (1-18:0, 2-16:1) transport, ER membrane-mitochondrial membrane (r_3783)
   phosphatidylcholine (1-18:0, 2-16:1) (s_3209) <-> phosphatidylcholine (1-18:0, 2-16:1) (s_3300)  (cytoplasm)

26. phosphatidylcholine (1-18:1, 2-16:1) transport, ER membrane-mitochondrial membrane (r_3784)
   phosphatidylcholine (1-18:1, 2-16:1) (s_3210) <-> phosphatidylcholine (1-18:1, 2-16:1) (s_3302)  (cytoplasm)

27. phosphatidylcholine (1-16:0, 2-18:1) transport, ER membrane-mitochondrial membrane (r_3785)
   phosphatidylcholine (1-16:0, 2-18:1) (s_3211) <-> phosphatidylcholine (1-16:0, 2-18:1) (s_3304)  (cytoplasm)

28. phosphatidylcholine (1-16:1, 2-18:1) transport, ER membrane-mitochondrial membrane (r_3786)
   phosphatidylcholine (1-16:1, 2-18:1) (s_3212) <-> phosphatidylcholine (1-16:1, 2-18:1) (s_3305)  (cytoplasm)

29. phosphatidylcholine (1-18:0, 2-18:1) transport, ER membrane-mitochondrial membrane (r_3787)
   phosphatidylcholine (1-18:0, 2-18:1) (s_3213) <-> phosphatidylcholine (1-18:0, 2-18:1) (s_3306)  (cytoplasm)

30. phosphatidylcholine (1-18:1, 2-18:1) transport, ER membrane-mitochondrial membrane (r_3788)
   phosphatidylcholine (1-18:1, 2-18:1) (s_3214) <-> phosphatidylcholine (1-18:1, 2-18:1) (s_3307)  (cytoplasm)